oleate beta-oxidation (isomerase-dependent, yeast) in Stanieria cyanosphaera
Subsystem of Stanieria-Cyanosphaera (paromita98/RECONSTRUCTION-OF-GENOME-SCALE-METABOLIC-MODEL), a genome-scale metabolic model of Stanieria cyanosphaera. It holds 5 reactions.

1. acyl-CoA oxidase (octadecanoyl-CoA), peroxisomal (rxn09475_c0), EC 1.3.3.6
   H+ + O2 + strcoa -> H2O2 + (2E)-Octadecenoyl-CoA  (cytosol)

2. acyl-CoA oxidase (hexadecanoyl-CoA), peroxisomal (rxn09476_c0), EC 1.3.3.6
   O2 + Palmitoyl-CoA -> H2O2 + (2E)-Hexadecenoyl-CoA  (cytosol)

3. acyl-CoA oxidase (rxn09477_c0), EC 1.3.3.6
   O2 + Myristoyl-CoA -> H2O2 + (2E)-Tetradecenoyl-CoA  (cytosol)

4. acyl-CoA oxidase (dodecanoyl-CoA), peroxisomal (rxn09478_c0), EC 1.3.3.6
   O2 + Lauroyl-CoA -> H2O2 + (2E)-Dodecenoyl-CoA  (cytosol)

5. acyl-CoA oxidase (decanoyl-CoA), peroxisomal (rxn09479_c0), EC 1.3.3.6
   O2 + Decanoyl-CoA -> H2O2 + (2E)-Decenoyl-CoA  (cytosol)